One subsystem of . (ModelSEED/MicrobiomeNotebooks), a genome-scale metabolic model of Clostridiales bacterium: 107 reactions and 187 genes.
The model file names no subsystems; reactions are grouped by the subsystem or pathway that their identifiers have in BiGG, VMH, KEGG or MetaCyc, so a group may be only a fragment of its pathway.

1. nitrite transport in via proton symport, reversible
   H+ [extracellular] + Nitrite [extracellular] ⇌ H+ [cytosol] + Nitrite [cytosol]
   Genes: OLODHC_06455

2. Lead (Pb+2) ABC transporter
   H2O [cytosol] + ATP [cytosol] + Pb [cytosol] → ADP [cytosol] + Phosphate [cytosol] + H+ [cytosol] + Pb [extracellular]
   Genes: OLODHC_02530 or OLODHC_13300 or OLODHC_13305 or OLODHC_13320 or OLODHC_14620

3. arsenobetaine transport in via proton symport
   H+ [extracellular] + ARSENOBETAINE [extracellular] ⇌ H+ [cytosol] + ARSENOBETAINE [cytosol]
   Genes: OLODHC_01670

4. oligopeptide-transporting ATPase, EC 3.6.3.23, 3.A.1.5.-
   H2O [cytosol] + ATP [cytosol] + L-alanylglycine [extracellular] → ADP [cytosol] + Phosphate [cytosol] + H+ [cytosol] + L-alanylglycine [cytosol]
   Genes: OLODHC_04530 or OLODHC_14475

5. Dipeptide transport via ABC system (ala-thr), EC 3.A.1.5.-
   H2O [cytosol] + ATP [cytosol] + ala-L-Thr-L [extracellular] → ADP [cytosol] + Phosphate [cytosol] + H+ [cytosol] + ala-L-Thr-L [cytosol]
   Genes: OLODHC_04530 or OLODHC_14475

6. Dipeptide transport via ABC system (ala-glu), EC 3.A.1.5.-
   H2O [cytosol] + ATP [cytosol] + ala-L-glu-L [extracellular] → ADP [cytosol] + Phosphate [cytosol] + H+ [cytosol] + ala-L-glu-L [cytosol]
   Genes: OLODHC_04530 or OLODHC_14475

7. salicin transport via PEP:Pyr PTS
   Phosphoenolpyruvate [cytosol] + Salicin [extracellular] ⇌ Pyruvate [cytosol] + Salicin-6P [cytosol]
   Genes: OLODHC_12200

8. D-glucosamine transport via PEP:Pyr PTS
   Phosphoenolpyruvate [cytosol] + GLUM [extracellular] ⇌ Pyruvate [cytosol] + D-Glucosamine phosphate [cytosol]
   Genes: OLODHC_12200

9. D-fructose transport via PEP:Pyr PTS
   Phosphoenolpyruvate [cytosol] + D-Fructose [extracellular] ⇌ Pyruvate [cytosol] + D-fructose-1-phosphate [cytosol]
   Genes: OLODHC_04210 and OLODHC_04210 and OLODHC_12200 and OLODHC_04210

10. mannitol transport via PEP:Pyr PTS
   Phosphoenolpyruvate [cytosol] + D-Mannitol [extracellular] ⇌ Pyruvate [cytosol] + D-mannitol-1-phosphate [cytosol]
   Genes: OLODHC_12200

11. maltose transport via PEP:Pyr PTS
   Phosphoenolpyruvate [cytosol] + Maltose [extracellular] ⇌ Pyruvate [cytosol] + maltose-6-phosphate [cytosol]
   Genes: OLODHC_12200

12. sucrose transport via PEP:Pyr PTS
   Phosphoenolpyruvate [cytosol] + Sucrose [extracellular] ⇌ Pyruvate [cytosol] + 6-Phosphosucrose [cytosol]
   Genes: OLODHC_12200

13. Galactitol transport via PEP:Pyr PTS
   Phosphoenolpyruvate [cytosol] + Dulcose [extracellular] ⇌ Pyruvate [cytosol] + Galactitol 1-phosphate [cytosol]
   Genes: OLODHC_12200

14. N-Acetyl-D-glucosamine transport via PEP:Pyr PTS
   Phosphoenolpyruvate [cytosol] + N-Acetyl-D-glucosamine [extracellular] ⇌ Pyruvate [cytosol] + N-Acetyl-D-glucosamine 6-phosphate [cytosol]
   Genes: OLODHC_12200

15. arbutin transport via PEP:Pyr PTS
   Phosphoenolpyruvate [cytosol] + Ursin [extracellular] ⇌ Pyruvate [cytosol] + Arbutin-6P [cytosol]
   Genes: OLODHC_12200

16. D-mannose transport via PEP:Pyr PTS
   Phosphoenolpyruvate [cytosol] + D-Mannose [extracellular] ⇌ Pyruvate [cytosol] + D-mannose-6-phosphate [cytosol]
   Genes: OLODHC_12200

17. trehalose transport via PEP:Pyr PTS
   Phosphoenolpyruvate [cytosol] + TRHL [extracellular] ⇌ Pyruvate [cytosol] + Trehalose 6-phosphate [cytosol]
   Genes: OLODHC_03410 and OLODHC_12200 and OLODHC_03410

18. cellobiose transport via PEP:Pyr PTS
   Phosphoenolpyruvate [cytosol] + CELB [extracellular] ⇌ Pyruvate [cytosol] + cellobiose 6-phoshate [cytosol]
   Genes: OLODHC_11760 and OLODHC_11750 and OLODHC_11750 and OLODHC_11755

19. pyruvate reversible transport via proton symport
   Pyruvate [extracellular] + H+ [extracellular] ⇌ Pyruvate [cytosol] + H+ [cytosol]

20. calcium efflux  via ABC system, EC 3.6.3.-, 3.6.3.8, 7.2.2.h
   H2O [cytosol] + ATP [cytosol] + Ca2+ [cytosol] → ADP [cytosol] + Phosphate [cytosol] + Ca2+ [extracellular] + H+ [cytosol]
   Genes: OLODHC_01350

21. Cadmium-translocating P-type ATPase, EC 3.6.3.3, 3.6.3.46, 3.A.3.-.-
   H2O [cytosol] + ATP [cytosol] + Cd2+ [cytosol] → ADP [cytosol] + Phosphate [cytosol] + H+ [cytosol] + Cd2+ [extracellular]
   Genes: OLODHC_02530 or OLODHC_13300 or OLODHC_13305 or OLODHC_13320 or OLODHC_14620

22. ATP phosphohydrolase (glycerol-3-phosphate-importing), EC 3.6.3.20, 7.6.2.j
   H2O [cytosol] + ATP [cytosol] + Glycerol-3-phosphate [extracellular] → ADP [cytosol] + Phosphate [cytosol] + H+ [cytosol] + Glycerol-3-phosphate [cytosol]
   Genes: OLODHC_13805 and OLODHC_13800 and (OLODHC_13755 or OLODHC_13795)

23. chromate transport out via proton antiport, EC 2.A.51.-.-
   H+ [extracellular] + chromate [cytosol] ⇌ H+ [cytosol] + chromate [extracellular]
   Genes: OLODHC_08745

24. oligopeptide-transporting ATPase, EC 3.6.3.23, 3.A.1.5.-
   H2O [cytosol] + ATP [cytosol] + Cys-Gly [extracellular] → ADP [cytosol] + Phosphate [cytosol] + H+ [cytosol] + Cys-Gly [cytosol]
   Genes: OLODHC_04535 and (OLODHC_04530 or OLODHC_14475) and OLODHC_01085 and OLODHC_06945 and OLODHC_01070

25. nickel transport via ABC system, EC 3.6.3.24, 7.2.2.i
   H2O [cytosol] + ATP [cytosol] + Ni2+ [extracellular] → ADP [cytosol] + Phosphate [cytosol] + H+ [cytosol] + Ni2+ [cytosol]
   Genes: OLODHC_14240 and (OLODHC_04540 or OLODHC_09515) and (OLODHC_01065 or OLODHC_09520 or OLODHC_14255)

26. potassium irreversible transport via proton symporter, EC 2.A.37.-.-
   H+ [extracellular] + K+ [extracellular] ⇌ H+ [cytosol] + K+ [cytosol]
   Genes: OLODHC_10535 or OLODHC_10540

27. oligopeptide-transporting ATPase, EC 3.6.3.23, 3.A.1.5.-
   H2O [cytosol] + ATP [cytosol] + Gly-Met [extracellular] → ADP [cytosol] + Phosphate [cytosol] + H+ [cytosol] + Gly-Met [cytosol]
   Genes: OLODHC_04530 or OLODHC_14475

28. phosphate-transporting ATPase, EC 3.6.3.27, 3.A.1.7.-, 7.3.2.1
   H2O [cytosol] + ATP [cytosol] + Phosphate [extracellular] → ADP [cytosol] + 2 Phosphate [cytosol] + H+ [cytosol]
   Genes: (OLODHC_03990 and OLODHC_03980 and OLODHC_03975 and OLODHC_03985) or OLODHC_00035 or OLODHC_00210 or OLODHC_00415 or OLODHC_01075 or OLODHC_02085 or OLODHC_02250 or OLODHC_02280 or OLODHC_02455 or OLODHC_02460 or OLODHC_02485 or OLODHC_02880 or OLODHC_02980 or OLODHC_03385 or OLODHC_03570 or OLODHC_04100 or OLODHC_04190 or OLODHC_04290 or OLODHC_04505 or OLODHC_04545 or OLODHC_04550 or OLODHC_04585 or OLODHC_04590 or OLODHC_05100 or OLODHC_05105 or OLODHC_05465 or OLODHC_05470 or OLODHC_05475 or OLODHC_06000 or OLODHC_06955 or OLODHC_06960 or OLODHC_07590 or OLODHC_07615 or OLODHC_08150 or OLODHC_08700 or OLODHC_08900 or OLODHC_08905 or OLODHC_09140 or OLODHC_09505 or OLODHC_09510 or OLODHC_09695 or OLODHC_10415 or OLODHC_10615 or OLODHC_10620 or OLODHC_10670 or OLODHC_10830 or OLODHC_11040 or OLODHC_11360 or OLODHC_11470 or OLODHC_11530 or OLODHC_11635 or OLODHC_11660 or OLODHC_11695 or OLODHC_11715 or OLODHC_11945 or OLODHC_12770 or OLODHC_12775 or OLODHC_12835 or OLODHC_12870 or OLODHC_12875 or OLODHC_13055 or OLODHC_13125 or OLODHC_13235 or OLODHC_13265 or OLODHC_13280 or OLODHC_13440 or OLODHC_13625 or OLODHC_13685 or OLODHC_13690 or OLODHC_13815 or OLODHC_13820 or OLODHC_14240 or OLODHC_14245 or OLODHC_14415 or OLODHC_14420 or OLODHC_14455 or OLODHC_14460 or OLODHC_15025 or OLODHC_15225

29. nonpolar-amino-acid-transporting ATPase, EC 3.6.3.22
   H2O [cytosol] + ATP [cytosol] + L-Methionine [extracellular] → ADP [cytosol] + Phosphate [cytosol] + L-Methionine [cytosol] + H+ [cytosol]
   Genes: OLODHC_11635

30. Transport of citrate, extracellular, EC 2.A.1.6.-
   H+ [extracellular] + Citrate [extracellular] ⇌ H+ [cytosol] + Citrate [cytosol]
   Genes: OLODHC_14080 or OLODHC_14290

31. oligopeptide-transporting ATPase, EC 3.6.3.23, 3.A.1.5.-
   H2O [cytosol] + ATP [cytosol] + ala-L-asp-L [extracellular] → ADP [cytosol] + Phosphate [cytosol] + H+ [cytosol] + ala-L-asp-L [cytosol]
   Genes: OLODHC_04530 or OLODHC_14475

32. 2-dehydro-3-deoxy-D-gluconate transport via proton symport, reversible
   H+ [extracellular] + 2-keto-3-deoxygluconate [extracellular] ⇌ H+ [cytosol] + 2-keto-3-deoxygluconate [cytosol]
   Genes: OLODHC_01000 or OLODHC_01990

33. Gly-Phe ABC transporters, EC 3.A.1.5.-
   H2O [cytosol] + ATP [cytosol] + Gly-Phe [extracellular] → ADP [cytosol] + Phosphate [cytosol] + H+ [cytosol] + Gly-Phe [cytosol]
   Genes: OLODHC_04530 or OLODHC_14475

34. spermidine transport via ABC system, EC 3.6.3.31
   H2O [cytosol] + ATP [cytosol] + Spermidine [extracellular] → ADP [cytosol] + Phosphate [cytosol] + H+ [cytosol] + Spermidine [cytosol]
   Genes: OLODHC_08970 and OLODHC_08975 and OLODHC_08965

35. Gly-Cys ABC transporters, EC 3.A.1.5.-
   H2O [cytosol] + ATP [cytosol] + Gly-Cys [extracellular] → ADP [cytosol] + Phosphate [cytosol] + H+ [cytosol] + Gly-Cys [cytosol]
   Genes: (OLODHC_01080 or OLODHC_03570 or OLODHC_04550 or OLODHC_05105 or OLODHC_06960 or OLODHC_09505 or OLODHC_12870 or OLODHC_13435 or OLODHC_13685 or OLODHC_13815 or OLODHC_14455) and (OLODHC_04530 or OLODHC_14475) and (OLODHC_01075 or OLODHC_03565 or OLODHC_04545 or OLODHC_05100 or OLODHC_06955 or OLODHC_09510 or OLODHC_12875 or OLODHC_13440 or OLODHC_13690 or OLODHC_13820 or OLODHC_14460)

36. putrescine transport via ABC system, EC 3.6.3.31
   H2O [cytosol] + ATP [cytosol] + Putrescine [extracellular] → ADP [cytosol] + Phosphate [cytosol] + H+ [cytosol] + Putrescine [cytosol]
   Genes: OLODHC_08970 and OLODHC_08975 and OLODHC_08965

37. Xanthine ion-coupled transport, EC 2.A.40.-.-
   H+ [extracellular] + XAN [extracellular] ⇌ H+ [cytosol] + XAN [cytosol]
   Genes: OLODHC_06990

38. oligopeptide-transporting ATPase, EC 3.6.3.23, 3.A.1.5.-
   H2O [cytosol] + ATP [cytosol] + Gly-Gln [extracellular] → ADP [cytosol] + Phosphate [cytosol] + H+ [cytosol] + Gly-Gln [cytosol]
   Genes: OLODHC_04530 or OLODHC_14475

39. allantoin transport in via proton symport
   H+ [extracellular] + Allantoin [extracellular] ⇌ H+ [cytosol] + Allantoin [cytosol]
   Genes: OLODHC_01055 or OLODHC_01585

40. riboflavin transport in via proton symport
   H+ [extracellular] + Riboflavin [extracellular] ⇌ H+ [cytosol] + Riboflavin [cytosol]
   Genes: OLODHC_12350

41. L-arabinose transport via ABC system
   H2O [cytosol] + ATP [cytosol] + L-Arabinose [extracellular] → ADP [cytosol] + Phosphate [cytosol] + H+ [cytosol] + L-Arabinose [cytosol]
   Genes: OLODHC_13740 and OLODHC_01555

42. ATP phosphohydrolase (disaccharide-importing), EC 3.6.3.18
   H2O [cytosol] + ATP [cytosol] + Amylotriose [extracellular] → ADP [cytosol] + Phosphate [cytosol] + H+ [cytosol] + Amylotriose [cytosol]
   Genes: OLODHC_01270

43. cytosine transport in via proton symport
   H+ [extracellular] + Cytosine [extracellular] ⇌ H+ [cytosol] + Cytosine [cytosol]
   Genes: OLODHC_01055 or OLODHC_01585

44. Thiamine transporter
   H+ [extracellular] + Thiamin [extracellular] ⇌ H+ [cytosol] + Thiamin [cytosol]
   Genes: OLODHC_01055 or OLODHC_01585

45. monosaccharide-transporting ATPase, EC 3.6.3.17
   H2O [cytosol] + ATP [cytosol] + Thyminose [extracellular] → ADP [cytosol] + Phosphate [cytosol] + H+ [cytosol] + Thyminose [cytosol]
   Genes: OLODHC_07730 or OLODHC_14535

46. Maltose-ABC transport, EC 3.6.3.18, 3.6.3.19, 3.A.1.1.-
   H2O [cytosol] + ATP [cytosol] + Maltose [extracellular] → ADP [cytosol] + Phosphate [cytosol] + H+ [cytosol] + Maltose [cytosol]
   Genes: OLODHC_01270 or (OLODHC_11585 and OLODHC_11590 and OLODHC_11580) or ((OLODHC_00570 or OLODHC_00605 or OLODHC_00980 or OLODHC_01235 or OLODHC_05860 or OLODHC_12015 or OLODHC_12065 or OLODHC_13630 or OLODHC_13760 or OLODHC_14720) and OLODHC_13740 and (OLODHC_01275 or OLODHC_05855 or OLODHC_12020 or OLODHC_12070 or OLODHC_13635 or OLODHC_14725))

47. L-lactate reversible transport via proton symport
   H+ [extracellular] + L-Lactate [extracellular] ⇌ H+ [cytosol] + L-Lactate [cytosol]
   Genes: OLODHC_01130

48. formate transport in via proton symport
   Formate [extracellular] + H+ [extracellular] ⇌ Formate [cytosol] + H+ [cytosol]
   Genes: OLODHC_06455

49. Gly-Try ABC transporters, EC 3.A.1.5.-
   H2O [cytosol] + ATP [cytosol] + Gly-Tyr [extracellular] → ADP [cytosol] + Phosphate [cytosol] + H+ [cytosol] + Gly-Tyr [cytosol]
   Genes: OLODHC_04530 or OLODHC_14475

50. Proton sodium antiport
   H+ [cytosol] + Na+ [extracellular] ⇌ H+ [extracellular] + Na+ [cytosol]
   Genes: OLODHC_00705 or OLODHC_11135

51. Glycine betaine transport via proton symport, reversible, EC 2.A.1.6.-
   H+ [extracellular] + BET [extracellular] ⇌ H+ [cytosol] + BET [cytosol]
   Genes: OLODHC_01670

52. oligopeptide-transporting ATPase, EC 3.6.3.23, 3.A.1.5.-
   H2O [cytosol] + ATP [cytosol] + Ala-Leu [extracellular] → ADP [cytosol] + Phosphate [cytosol] + H+ [cytosol] + Ala-Leu [cytosol]
   Genes: OLODHC_04530 or OLODHC_14475

53. oligopeptide-transporting ATPase, EC 3.6.3.23
   H2O [cytosol] + ATP [cytosol] + gly-asp-L [extracellular] → ADP [cytosol] + Phosphate [cytosol] + H+ [cytosol] + gly-asp-L [cytosol]
   Genes: OLODHC_04530 or OLODHC_14475

54. D-glucose transport via PEP:Pyr PTS
   D-Glucose [extracellular] + Phosphoenolpyruvate [cytosol] → Pyruvate [cytosol] + D-glucose-6-phosphate [cytosol]
   Genes: (OLODHC_02330 or OLODHC_06450 or OLODHC_11265) and OLODHC_12200 and OLODHC_10965

55. phosphate transport in/out via three Na+ symporter, EC 2.A.58.-.-
   Phosphate [extracellular] + 3 Na+ [extracellular] → Phosphate [cytosol] + 3 Na+ [cytosol]
   Genes: OLODHC_02520 or OLODHC_02800

56. Dipeptide transport via ABC system (gly-pro-L), EC 3.A.1.5.-
   H2O [cytosol] + ATP [cytosol] + gly-pro-L [extracellular] → ADP [cytosol] + Phosphate [cytosol] + H+ [cytosol] + gly-pro-L [cytosol]
   Genes: OLODHC_04530 or OLODHC_14475

57. magnesium transport in/out via permease (no H+), EC 1.A.35.-.-
   Mg [cytosol] ⇌ Mg [extracellular]
   Genes: OLODHC_02060 or OLODHC_09455 or OLODHC_13570

58. Gly-Leu ABC transporters, EC 3.A.1.5.-
   H2O [cytosol] + ATP [cytosol] + Gly-Leu [extracellular] → ADP [cytosol] + Phosphate [cytosol] + H+ [cytosol] + Gly-Leu [cytosol]
   Genes: OLODHC_04530 or OLODHC_14475

59. Biotin ABC transporter
   H2O [cytosol] + ATP [cytosol] + BIOT [extracellular] → ADP [cytosol] + Phosphate [cytosol] + H+ [cytosol] + BIOT [cytosol]
   Genes: OLODHC_02850

60. Vitamin ABC transport
   H2O [cytosol] + ATP [cytosol] + Vitamin B12 [extracellular] → ADP [cytosol] + Phosphate [cytosol] + H+ [cytosol] + Vitamin B12 [cytosol]
   Genes: OLODHC_07580 and OLODHC_07585 and OLODHC_07590

61. Dipeptide transport via ABC system (gly-glu)
   H2O [cytosol] + ATP [cytosol] + gly-glu-L [extracellular] → ADP [cytosol] + Phosphate [cytosol] + H+ [cytosol] + gly-glu-L [cytosol]
   Genes: OLODHC_04530 or OLODHC_14475

62. oligopeptide-transporting ATPase, EC 3.6.3.23, 3.A.1.5.-
   H2O [cytosol] + ATP [cytosol] + Ala-Gln [extracellular] → ADP [cytosol] + Phosphate [cytosol] + H+ [cytosol] + Ala-Gln [cytosol]
   Genes: OLODHC_04530 or OLODHC_14475

63. Uracil permease, EC 2.A.40.-.-
   H+ [extracellular] + Uracil [extracellular] ⇌ H+ [cytosol] + Uracil [cytosol]
   Genes: OLODHC_01055 or OLODHC_01585

64. Dipeptide transport via ABC system (met-ala), EC 3.A.1.5.-
   H2O [cytosol] + ATP [cytosol] + met-L-ala-L [extracellular] → ADP [cytosol] + Phosphate [cytosol] + H+ [cytosol] + met-L-ala-L [cytosol]
   Genes: OLODHC_04530 or OLODHC_14475

65. Dipeptide transport via ABC system (gly-asn), EC 3.A.1.5.-
   H2O [cytosol] + ATP [cytosol] + gly-asn-L [extracellular] → ADP [cytosol] + Phosphate [cytosol] + H+ [cytosol] + gly-asn-L [cytosol]
   Genes: OLODHC_04530 or OLODHC_14475

66. oligopeptide-transporting ATPase, EC 3.6.3.23, 3.A.1.5.-
   H2O [cytosol] + ATP [cytosol] + Ala-His [extracellular] → ADP [cytosol] + Phosphate [cytosol] + H+ [cytosol] + Ala-His [cytosol]
   Genes: OLODHC_04530 or OLODHC_14475

67. thiamine transport via ABC system, EC 7.6.2.p
   H2O [cytosol] + ATP [cytosol] + Thiamin [extracellular] → ADP [cytosol] + Phosphate [cytosol] + H+ [cytosol] + Thiamin [cytosol]
   Genes: OLODHC_03375 and OLODHC_03380 and OLODHC_03385

68. D-Glucose-ABC transport, EC 7.5.2.-
   H2O [cytosol] + ATP [cytosol] + D-Glucose [extracellular] → ADP [cytosol] + Phosphate [cytosol] + D-Glucose [cytosol] + H+ [cytosol]
   Genes: OLODHC_13740

69. 2-Aminoethylphosphonate transport via ABC system
   H2O [cytosol] + ATP [cytosol] + Ciliatine [extracellular] → ADP [cytosol] + Phosphate [cytosol] + H+ [cytosol] + Ciliatine [cytosol]
   Genes: OLODHC_10415 and OLODHC_10410

70. Adenosylcobalamin transport via ABC system (periplasm), EC 3.6.3.33
   H2O [cytosol] + ATP [cytosol] + Calomide [extracellular] → ADP [cytosol] + Phosphate [cytosol] + H+ [cytosol] + Calomide [cytosol]
   Genes: OLODHC_07580 and OLODHC_07585 and OLODHC_07590

71. D-alanyl-D-alanine (DalaDala) transport via ABC system (periplasm), EC 3.6.3.23
   H2O [cytosol] + ATP [cytosol] + Ala-Ala [extracellular] → ADP [cytosol] + Phosphate [cytosol] + H+ [cytosol] + Ala-Ala [cytosol]
   Genes: OLODHC_01085 and OLODHC_04535 and OLODHC_01070 and OLODHC_06945

72. K(+)-importing ATPase, EC 3.6.3.10, 3.6.3.12, 7.2.2.d
   H2O [cytosol] + ATP [cytosol] + K+ [extracellular] → ADP [cytosol] + Phosphate [cytosol] + H+ [cytosol] + K+ [cytosol]
   Genes: OLODHC_14175 and OLODHC_14180 and OLODHC_14185

73. Cob(1)alamin transport via ABC system (periplasm), EC 3.6.3.33
   H2O [cytosol] + ATP [cytosol] + Cbl [extracellular] → ADP [cytosol] + Phosphate [cytosol] + H+ [cytosol] + Cbl [cytosol]
   Genes: OLODHC_07580 and OLODHC_07585 and OLODHC_07590

74. maltohexaose transport via ABC system (periplasm)
   H2O [cytosol] + ATP [cytosol] + Maltohexaose [extracellular] → ADP [cytosol] + Phosphate [cytosol] + H+ [cytosol] + Maltohexaose [cytosol]
   Genes: OLODHC_01270

75. Dimethyl sulfoxide reductase (Menaquinol 8) (periplasm)
   DMSO [extracellular] + Menaquinol 8 [cytosol] → H2O [extracellular] + Methyl sulfide [extracellular] + Menaquinone 8 [cytosol]
   Genes: OLODHC_12045

76. Dimethyl sulfide transport via diffusion (extracellular to periplasm)
   Methyl sulfide [cytosol] ⇌ Methyl sulfide [extracellular]

77. arginine/ornithine antiporter (periplasm)
   L-Arginine [extracellular] + Ornithine [cytosol] ⇌ L-Arginine [cytosol] + Ornithine [extracellular]
   Genes: OLODHC_12950 or OLODHC_13180

78. Chloride/proton antiport
   H+ [cytosol] + 2 Cl- [extracellular] ⇌ H+ [extracellular] + 2 Cl- [cytosol]
   Genes: OLODHC_04065

79. glycine transport in via sodium symport (periplasm)
   Glycine [extracellular] + Na+ [extracellular] ⇌ Glycine [cytosol] + Na+ [cytosol]
   Genes: OLODHC_08185

80. cobalt (Co+2) transport via diffusion (extracellular to periplasm)
   Co2+ [cytosol] ⇌ Co2+ [extracellular]
   Genes: OLODHC_13570

81. Mercury (Hg+2) ABC transporter (periplasm)
   H2O [cytosol] + ATP [cytosol] + Hg2+ [cytosol] → ADP [cytosol] + Phosphate [cytosol] + H+ [cytosol] + Hg2+ [extracellular]
   Genes: OLODHC_02530 or OLODHC_13300 or OLODHC_13305 or OLODHC_13320 or OLODHC_14620

82. Zn2+:proton symport
   Zn2+ [extracellular] + H+ [extracellular] ⇌ Zn2+ [cytosol] + H+ [cytosol]
   Genes: OLODHC_15290

83. rxa45615_c
   2 H+ [cytosol] + 3 Na+ [cytosol] + 2 Reducedferredoxin [cytosol] + Methanophenazine [cytosol] ⇌ 2 H+ [extracellular] + 3 Na+ [extracellular] + 2 Oxidizedferredoxin [cytosol] + Dihydromethanophenazine [cytosol]
   Genes: OLODHC_09825 or OLODHC_09830 or OLODHC_09840 or OLODHC_09820 or OLODHC_09815 or OLODHC_09835

84. H2Ot5
   H2O [extracellular] ⇌ H2O [cytosol]

85. Ammonia transport via diffusion
   NH3 [extracellular] ⇌ NH3 [cytosol]

86. Tetrathionate transport in via proton symport
   H+ [extracellular] + Tetrathionate [extracellular] ⇌ H+ [cytosol] + Tetrathionate [cytosol]

87. acetate reversible transport via proton symport, EC 2.A.1.13.-
   Acetate [extracellular] + H+ [extracellular] ⇌ Acetate [cytosol] + H+ [cytosol]

88. ATP phosphohydrolase (ferric-ion-transporting), EC 3.6.3.30, 7.2.2.e
   H2O [cytosol] + ATP [cytosol] + fe3 [extracellular] → ADP [cytosol] + Phosphate [cytosol] + H+ [cytosol] + fe3 [cytosol]

89. O2 transport via diffusion
   O2 [extracellular] → O2 [cytosol]

90. CO2 transporter via diffusion
   CO2 [extracellular] ⇌ CO2 [cytosol]

91. ethanol transport via diffusion (extracellular to periplasm)
   Ethanol [cytosol] ⇌ Ethanol [extracellular]

92. TrnRxn_cpd03662
   n-Butanol [cytosol] ⇌ n-Butanol [extracellular]

93. acetaldehyde transport via diffusion (extracellular to periplasm)
   Acetaldehyde [cytosol] ⇌ Acetaldehyde [extracellular]

94. hydrogen transport via diffusion (extracellular to periplasm)
   H2 [cytosol] ⇌ H2 [extracellular]

95. D-lactate transport via proton symport (periplasm)
   H+ [extracellular] + D-Lactate [extracellular] ⇌ H+ [cytosol] + D-Lactate [cytosol]

96. h2s transport (periplasm)
   H2S [cytosol] ⇌ H2S [extracellular]

97. sulfite transport via diffusion (extracellular to periplasm)
   Sulfite [cytosol] ⇌ Sulfite [extracellular]

98. thiosulfate transport via diffusion (extracellular to periplasm)
   H2S2O3 [cytosol] ⇌ H2S2O3 [extracellular]

99. Transport of succinate, extracellular, EC 2.A.56.-.-
   Succinate [cytosol] + H+ [cytosol] → Succinate [extracellular] + H+ [extracellular]

100. melibiose transport in via symport
   H+ [extracellular] + Melibiose [extracellular] → H+ [cytosol] + Melibiose [cytosol]

101. sulfate transport via sodium symport
   Sulfate [extracellular] + 2 Na+ [extracellular] → Sulfate [cytosol] + 2 Na+ [cytosol]

102. Copper transport via ABC system
   H2O [cytosol] + ATP [cytosol] + Cu2+ [extracellular] → ADP [cytosol] + Phosphate [cytosol] + Cu2+ [cytosol] + H+ [cytosol]
   Genes: OLODHC_02530 or OLODHC_13300 or OLODHC_13305 or OLODHC_13320 or OLODHC_14620

103. Copper-transporting ATPase, EC 3.6.3.-, 3.6.3.4, 3.A.3.-.-
   H2O [cytosol] + ATP [cytosol] + Cu2+ [cytosol] → ADP [cytosol] + Phosphate [cytosol] + Cu2+ [extracellular] + H+ [cytosol]
   Genes: OLODHC_02530 or OLODHC_13300 or OLODHC_13305 or OLODHC_13320 or OLODHC_14620

104. iron (II) transport via ABC system
   H2O [cytosol] + ATP [cytosol] + Fe2+ [extracellular] → ADP [cytosol] + Phosphate [cytosol] + H+ [cytosol] + Fe2+ [cytosol]
   Genes: OLODHC_11095 or OLODHC_13950

105. iron (II) transport via diffusion (extracellular to periplasm)
   Fe2+ [cytosol] ⇌ Fe2+ [extracellular]
   Genes: OLODHC_11095 or OLODHC_13950 or OLODHC_11095 or OLODHC_13950

106. monosaccharide-transporting ATPase, EC 3.6.3.17
   H2O [cytosol] + ATP [cytosol] + D-Ribose [extracellular] → ADP [cytosol] + Phosphate [cytosol] + H+ [cytosol] + D-Ribose [cytosol]
   Genes: OLODHC_07730 or OLODHC_14535

107. D-ribose transport out via ABC system, EC 3.A.1.2.-
   H2O [cytosol] + ATP [cytosol] + D-Ribose [cytosol] → ADP [cytosol] + Phosphate [cytosol] + H+ [cytosol] + D-Ribose [extracellular]
   Genes: OLODHC_07730 or OLODHC_14535

Subsystem: Transport